Beta-alanine metabolism in Campylobacter jejuni subsp jejuni xy259
Subsystem of AGORA2 Campylobacter jejuni subsp jejuni xy259, a genome-scale metabolic model of Campylobacter jejuni subsp jejuni xy259, version 2.01. It holds 8 reactions and 15 genes.

1. 2,2-iminodipropanoate:NAD+ oxidoreductase (L-alanine-forming) (22IDPOR)
   Alanopine + H2O + NAD+ ⇌ L-alanine + H+ + NADH + Pyruvate  (cytosol)
   Genes: WP_002858469.1

2. 2,3-diaminopropanoate ammonia-lyase (23DAPAL)
   2,3-diaminopropionate + H2O ⇌ 2 Ammonium + Pyruvate  (cytosol)
   Genes: WP_002858758.1

3. Aspartate 1-Decarboxylase (ASP1DC), EC 4.1.1.11, 4.1.1.15
   L-aspartate + H+ → beta-alanine + CO2  (cytosol)
   Genes: (CJMHH1_RS06550 or WP_002857482.1) or (WP_010891885.1 or CJMHH1_RS07325)

4. beta-Alanyl-CoA cmmonia-lyase (BACOAAL)
   beta-Alanyl-CoA ⇌ H+ + Ammonium + acryloyl-CoA(4-)  (cytosol)
   Genes: CJMHH1_RS01080 or WP_002858438.1

5. Beta-Aminopropion Aldehyde:NAD+ Oxidoreductase (BAMPPALDOX)
   beta-Aminopropion aldehyde + H2O + NAD+ → beta-alanine + 2 H+ + NADH  (cytosol)
   Genes: (WP_002864164.1 or WP_002864165.1) or (CJMHH1_RS09965 or CJMHH1_RS02160)

6. Spermidine: (Acceptor) Oxidoreductase (SPMDOX)
   H2O + O2 + Spermidine → trimethylenediaminium + 4-Aminobutanal + Hydrogen peroxide  (cytosol)
   Genes: WP_031943698.1

7. Aminobutyraldehyde Dehydrogenase (ABUTD), EC 1.2.1.-, 1.2.1.19, 1.2.1.3
   4-Aminobutanal + H2O + NAD+ → 4-Aminobutanoate + 2 H+ + NADH  (cytosol)
   Genes: (WP_002864164.1 or WP_002864165.1) or (WP_002852931.1 or CJMHH1_RS05595) or (CJMHH1_RS02160 or CJMHH1_RS09965)

8. 4-Aminobutyraldehyde:nad[c]+ oxidoreductase (ABUTR), EC 1.2.1.3
   4-Aminobutanal + H2O + NADP+ ⇌ 4-Aminobutanoate + 2 H+ + NADPH  (cytosol)
   Genes: WP_002864164.1 or WP_002864165.1